EcuniculiEC3 (maureencarey/paradigm), a genome-scale metabolic model of an organism or community that the file does not name: subsystems with one or two reactions
The model file names no subsystems; reactions are grouped by the subsystem or pathway that their identifiers have in BiGG, VMH, KEGG or MetaCyc, so a group may be only a fragment of its pathway.

Lipopolysaccharide Biosynthesis / Recycling
1. D-glycero-D-manno-hepose 1-phosphate adenyltransferase (GMHEPAT), EC 2.7.7.70
   ATP + D-Glycero-D-manno-heptose 1-phosphate + H+ => ADP-D-glycero-D-manno-heptose + Diphosphate  (cytosol)
   Genes: AEWR_110860-t26_1-p1
2. D-glycero-D-manno-heptose 7-phosphate kinase (GMHEPK)
   ATP + D-Glycero-D-manno-heptose 7-phosphate => ADP + D-Glycero-D-manno-heptose 1,7-bisphosphate + H+  (cytosol)
   Genes: AEWR_110860-t26_1-p1

Biomass and maintenance functions
1. Nucleoside-triphosphatase (ATP) (NTP1), EC 3.6.4.11, 3.6.3.27, 3.6.4.2, 3.6.3.15, 3.6.4.4, 3.6.3.12, 3.6.3.20, 3.6.4.9, 3.6.3.25, 3.6.3.28, 3.6.3.22, 3.6.3.5, 3.6.3.37, 3.6.3.50, 3.6.3.51, 3.6.3.6, 3.6.3.7, 3.6.4.12, 3.6.3.46, 3.6.4.3, 3.6.4.6, 3.6.3.1, 3.6.3.9, 3.6.3.19, 3.6.3.39, 3.6.3.54, 3.6.4.10, 3.6.1.3, 3.6.4.8, 3.6.3.38, 3.6.3.26, 3.6.3.3, 3.6.3.2, 3.6.3.23, 3.6.3.21, 3.6.3.29, 3.6.3.42, 3.6.3.17, 3.6.3.40, 3.6.3.32, 3.6.3.43, 3.6.3.47, 3.6.3.30, 3.6.3.31, 3.6.3.44, 3.6.3.4, 3.6.1.8, 3.6.3.48, 3.6.3.53, 3.6.4.1, 3.6.3.8, 3.6.4.5, 3.6.3.18, 3.6.3.24, 3.6.1.5, 3.6.3.36, 3.6.3.14, 3.6.3.34, 3.6.3.41, 3.6.3.35, 3.6.4.7, 3.6.3.33, 3.6.3.52, 3.6.4.13, 3.6.3.10, 3.6.3.11, 3.6.3.16, 3.6.1.15, 3.6.3.49
   ATP + H2O => ADP + H+ + Phosphate  (cytosol)
   Genes: AEWR_011090-t26_1-p1 or AEWR_030460-t26_1-p1 or AEWR_110520-t26_1-p1
2. ATP maintenance requirement (ATPM), EC 3.6.4.11, 3.6.3.27, 3.6.4.2, 3.6.3.15, 3.6.4.4, 3.6.3.12, 3.6.3.20, 3.6.4.9, 3.6.3.25, 3.6.3.28, 3.6.3.22, 3.6.3.5, 3.6.3.37, 3.6.3.50, 3.6.3.51, 3.6.3.6, 3.6.3.7, 3.6.4.12, 3.6.3.46, 3.6.4.3, 3.6.4.6, 3.6.3.1, 3.6.3.9, 3.6.3.19, 3.6.3.39, 3.6.3.54, 3.6.4.10, 3.6.1.3, 3.6.4.8, 3.6.3.38, 3.6.3.26, 3.6.3.3, 3.6.3.2, 3.6.3.23, 3.6.3.21, 3.6.3.29, 3.6.3.42, 3.6.3.17, 3.6.3.40, 3.6.3.32, 3.6.3.43, 3.6.3.47, 3.6.3.30, 3.6.3.31, 3.6.3.44, 3.6.3.4, 3.6.1.8, 3.6.3.48, 3.6.3.53, 3.6.4.1, 3.6.3.8, 3.6.4.5, 3.6.3.18, 3.6.3.24, 3.6.1.5, 3.6.3.36, 3.6.3.14, 3.6.3.34, 3.6.3.41, 3.6.3.35, 3.6.4.7, 3.6.3.33, 3.6.3.52, 3.6.4.13, 3.6.3.10, 3.6.3.11, 3.6.3.16, 3.6.1.15, 3.6.3.49
   ATP + H2O => ADP + H+ + Phosphate  (cytosol)

Folate Metabolism
1. Tetrahydrofolate aminomethyltransferase (THFAT), EC 2.1.2.10
   H2O + 5,10-Methenyltetrahydrofolate => 5-Formyltetrahydrofolate + H+  (cytosol)
   Genes: AEWR_010010-t26_1-p1
2. Folate reductase (FOLR2), EC 1.5.1.3
   Folate + NADPH => 7,8-Dihydrofolate + NADP+  (cytosol)
   Genes: AEWR_080040-t26_1-p1

Aminosugars metabolism
1. N acetylglucosamine 6 phosphate synthase (ACGAM6PS), EC 2.3.1.4
   Acetyl-CoA + D-Glucosamine 6-phosphate => N-Acetyl-D-glucosamine 6-phosphate + CoA + H+  (cytosol)
   Genes: AEWR_071740-t26_1-p1
2. Phosphoacetylglucosamine mutase (ACGAMPM), EC 5.4.2.3
   N-Acetyl-D-glucosamine 6-phosphate => N-Acetyl-D-glucosamine 1-phosphate  (cytosol)
   Genes: AEWR_010480-t26_1-p1

Glutamate metabolism
1. UDP N acetylglucosamine diphosphorylase (UDPACGLP), EC 2.7.7.23
   N-Acetyl-D-glucosamine 1-phosphate + H+ + UTP => Diphosphate + UDP-N-acetyl-D-galactosamine  (cytosol)
   Genes: AEWR_111780-t26_1-p1
2. Chitin synthase (CHTNS)
   UDP-N-acetyl-D-galactosamine => Chitin monomer + H+ + UDP  (cytosol)
   Genes: AEWR_011250-t26_1-p1

Sterol Biosynthesis
1. Hydroxymethylglutaryl CoA reductase (HMGCOAR), EC 1.1.1.34
   CoA + R Mevalonate + 2 NADP+ => 2 H+ + Hydroxymethylglutaryl CoA + 2 NADPH  (cytosol)
   Genes: AEWR_101670-t26_1-p1
2. Diphosphomevalonate decarboxylase (DPMVD), EC 4.1.1.33
   R 5 Diphosphomevalonate + ATP => ADP + CO2 + Isopentenyl diphosphate + Phosphate  (cytosol)
   Genes: AEWR_060440-t26_1-p1

Teichoic acid biosynthesis
1. Glycerol-3-phosphate cytidylyltransferase (G3PCT), EC 2.7.7.39
   CTP + Glycerol 3-phosphate + H+ => CDPglycerol + Diphosphate  (cytosol)
   Genes: AEWR_101540-t26_1-p1 or AEWR_110860-t26_1-p1

iron metabolism
1. Iron transporter (FEex)
   Iron [extracellular space] => Iron [periplasm]
   Genes: AEWR_030150-t26_1-p1

Gluconeogenesis
1. Pyruvate dehydrogenase (lipoamide) (PDHa), EC 1.2.4.1
   H+ + Lipoamide + Pyruvate => S-Acetyldihydrolipoamide + CO2  (cytosol)
   Genes: AEWR_041110-t26_1-p1

ATP-driven transport
1. L-arginine transport via ABC system (ARGabc), EC 3.6.3.21
   L-Arginine [extracellular space] + ATP [cytosol] + H2O [cytosol] => ADP [cytosol] + L-Arginine [cytosol] + H+ [cytosol] + Phosphate [cytosol]
   Genes: AEWR_101460-t26_1-p1
2. L-lysine transport via ABC system (LYSabc), EC 3.6.3.21
   ATP [cytosol] + H2O [cytosol] + L-Lysine [extracellular space] => ADP [cytosol] + H+ [cytosol] + L-Lysine [cytosol] + Phosphate [cytosol]

Glutathione metabolism
1. Glutathione hydralase (periplasmic) (GTHRDH_syn), EC 3.4.19.13
   Reduced glutathione + H2O => Cys Gly + L-Glutamate  (cytosol)
   Genes: AEWR_051240-t26_1-p1
2. Glutathione peridoxase (GTHPi), EC 1.11.1.9
   2 Reduced glutathione + Hydrogen peroxide => Oxidized glutathione + 2 H2O  (cytosol)
   Genes: AEWR_020380-t26_1-p1

N-Glycan biosynthesis
1. Trans,trans,cis-geranylgeranyl diphosphate synthase (FT), EC 2.5.1.-
   Farnesyl diphosphate + Isopentenyl diphosphate => Diphosphate + Trans,trans,cis-Geranylgeranyl diphosphate  (cytosol)
   Genes: AEWR_091910-t26_1-p1
2. Dolichyl-phosphate beta-D-mannosyltransferase (DOLPMT)
   Dolichol phosphate C15H27O4P + GDP-D-mannose => Dolichyl phosphate D mannose + GDP  (cytosol)
   Genes: AEWR_041010-t26_1-p1

Drug metabolism - other enzymes
1. Cytochrome P-450 reductase, cytosol (CYTP450R), EC 1.6.2.4
   Oxidized flavoprotein (cytochrome P-450) + H+ + NADPH => Reduced flavoprotein (cytochrome P-450) + NADP+  (cytosol)
   Genes: AEWR_050170-t26_1-p1

Fatty Acid Degradation
1. Fatty acid  CoA ligase  octadecanoate (FACOAL180_2), EC 6.2.1.3
   ATP + CoA + Octadecanoate (n-C18:0) => AMP + Diphosphate + Stearyl CoA n C180CoA  (cytosol)
   Genes: AEWR_100830-t26_1-p1
2. Fatty acid  CoA ligase  tetradecanoate (FACOAL140)
   ATP + CoA + Tetradecanoate (n-C14:0) => AMP + Diphosphate + Tetradecanoyl-CoA (n-C14:0CoA)  (cytosol)
   Genes: AEWR_100830-t26_1-p1

Benzoate degradation
1. 3-oxoadipyl-CoA thiolase (3OXCOAT), EC 2.3.1.174, 2.3.1.16
   CoA + 3-Oxoadipyl-CoA => Acetyl-CoA + Succinyl-CoA  (cytosol)
   Genes: AEWR_060880-t26_1-p1

Pyruvate metabolism
1. Acetyl-CoA synthetase (ACS), EC 6.2.1.1
   Acetate + ATP + CoA => Acetyl-CoA + AMP + Diphosphate  (cytosol)
   Genes: AEWR_050250-t26_1-p1
2. L LACD (L_LACD)
   2 Ferricytochrome c + L-Lactate => 2 Ferrocytochrome c C42H53FeN8O6S2 + Pyruvate  (cytosol)

Alanine and Aspartate Metabolism
1. Asparagine synthase (glutamine-hydrolysing) (ASNS1), EC 6.3.5.4
   L-Aspartate + ATP + L-Glutamine + H2O => AMP + L-Asparagine + L-Glutamate + H+ + Diphosphate  (cytosol)
   Genes: AEWR_040770-t26_1-p1

Glycine and Serine Metabolism
1. Glycine hydroxymethyltransferase, reversible (GHMT2r), EC 2.1.2.1
   L-Serine + 5,6,7,8-Tetrahydrofolate => Glycine + H2O + 5,10-Methylenetetrahydrofolate  (cytosol)
   Genes: AEWR_010010-t26_1-p1
2. Glycine C-acetyltransferase (GLYAT), EC 2.3.1.29, 2.3.1.37
   Acetyl-CoA + Glycine => L-2-Amino-3-oxobutanoate + CoA  (cytosol)
   Genes: AEWR_050710-t26_1-p1

ROS Detoxification
1. Superoxide dismutase (SPODM), EC 1.15.1.1
   2 H+ + 2 Superoxide anion => Hydrogen peroxide + O2  (cytosol)
   Genes: AEWR_111070-t26_1-p1

Cofactor and Prosthetic Group Metabolism
1. Hydrogen peroxide reductase (thioredoxin) (THIORDXi), EC 1.11.1.16
   Hydrogen peroxide + Reduced thioredoxin => 2 H2O + Oxidized thioredoxin  (cytosol)
   Genes: AEWR_031130-t26_1-p1

Pentose and glucuronate interconversions
1. Arabinose reductase (ARABR), EC 1.1.1.2, 1.1.1.21
   L-Arabinose + H+ + NADPH => L Arabinitol + NADP+  (cytosol)
   Genes: AEWR_010810-t26_1-p1

Riboflavin metabolism
1. 2 5 diamino 6 ribitylamino 4 3H  pyrimidinone 5  phosphate deaminase (DRTPPD)
   2 5 diamino 6 ribitylamino 4 3H pyrimidinone 5 phosphate + H2O + H+ => 5-Amino-6-(5'-phosphoribitylamino)uracil + Ammonium  (cytosol)
   Genes: AEWR_050660-t26_1-p1

Fatty acid biosynthesis
1. Fatty acid  CoA ligase  octadecynoate (FACOAL182)
   ATP + CoA + Octadecadienoate n C182 => AMP + Octadecynoyl CoA n C182CoA + Diphosphate  (cytosol)
   Genes: AEWR_100830-t26_1-p1

Cholesterol metabolism
1. Farnesyltranstransferase (FRTT), EC 2.5.1.29
   Farnesyl diphosphate + Isopentenyl diphosphate => Geranylgeranyl diphosphate + Diphosphate  (cytosol)
   Genes: AEWR_091910-t26_1-p1
2. Hydroxymethylglutaryl CoA synthase (HMGCOAS), EC 2.3.3.10
   CoA + H+ + Hydroxymethylglutaryl CoA => Acetoacetyl-CoA + Acetyl-CoA + H2O  (cytosol)
   Genes: AEWR_100420-t26_1-p1

Xylose Metabolism
1. Xylose reductase (XYLR), EC 1.1.1.21, 1.1.1.307
   H+ + NADPH + D-Xylose => NADP+ + Xylitol  (cytosol)
   Genes: AEWR_010810-t26_1-p1

Amino sugar and nucleotide sugar metabolism
1. L-glutamine:D-fructose-6-phosphate isomerase (deaminating) (GF6PTA_1), EC 2.6.1.16
   Beta-D-Fructose 6-phosphate + L-Glutamine => D-Glucosamine 6-phosphate + L-Glutamate  (cytosol)
   Genes: AEWR_071250-t26_1-p1

Phosphate and sulfur
1. Sulfite reductase  NADPH2 (SULR_1), EC 1.8.1.2
   3 H2O + Hydrogen sulfide + 3 NADP+ => 4 H+ + 3 NADPH + Sulfite  (cytosol)
   Genes: AEWR_050170-t26_1-p1

Complex Alcohol Metabolism
1. Aldehyde dehydrogenase  2 methylbutanol  NADP (ALCD22yi), EC 1.1.1.2, 1.1.1.21
   2 methylbutyraldehyde + H+ + NADPH => 2 methyl 1 butanol + NADP+  (cytosol)
   Genes: AEWR_010810-t26_1-p1

Methionine Metabolism
1. Diphthine synthase (DIPS), EC 2.1.1.98
   S-Adenosyl-L-methionine + 2 3 Carboxy 3 aminopropyl L histidine => S-Adenosyl-L-homocysteine + 2 3 Carboxy 3 methylammonio propyl L histidine + H+  (cytosol)
   Genes: AEWR_111430-t26_1-p1
2. O succinylhomoserine lyase  H2S (SHSL2), EC 2.5.1.-, 2.5.1.48
   Hydrogen sulfide + O-Succinyl-L-homoserine => L-Homocysteine + Succinate  (cytosol)

Other Amino Acid Metabolism
1. Glycylpeptide N tetradecanoyltransferase (GLPT), EC 2.3.1.97
   Glycylpeptide + Tetradecanoyl-CoA (n-C14:0CoA) => CoA + N Tetradecanoylglycylpeptide  (cytosol)
   Genes: AEWR_031290-t26_1-p1
2. G glutamyltransferase (GTMLT), EC 2.3.2.2
   L-Alanine + Reduced glutathione => Cys Gly + 5 L Glutamyl L alanine  (cytosol)
   Genes: AEWR_051240-t26_1-p1

Purine metabolism
1. Nucleoside diphosphate kinase  ATPIDP (NDPK9), EC 2.7.4.6
   ATP + IDP => ADP + ITP  (cytosol)
   Genes: AEWR_061520-t26_1-p1

Phospholipid Metabolism
1. Phospholipase B  phosphatidylcholine   yeast specific (PLBPC_SC)
   H2O + 0.005 Phosphatidylcholine yeast specific => 0.02 Decanoate (n-C10:0) + 0.06 Dodecanoate (n-C12:0) + 0.5 Sn-Glycero-3-phosphocholine + H+ + 0.27 Hexadecanoate (n-C16:0) + 0.17 Hexadecenoate (n-C16:1) + 0.05 Octadecanoate (n-C18:0) + 0.24 Octadecenoate (n-C18:1) + 0.09 Octadecadienoate n C182 + 0.1 Tetradecanoate (n-C14:0)  (cytosol)
   Genes: AEWR_050020-t26_1-p1
2. Phospholipase D  yeast specific (PLD_SC)
   H2O + 0.01 Phosphatidylcholine yeast specific => Choline + H+ + 0.01 Phosphatidate yeast specific  (cytosol)
   Genes: AEWR_111170-t26_1-p1

Transport, Golgi Apparatus
1. UDPgalactose transport  Golgi apparatus (UDPGALt2g)
   UDPgalactose [cytosol] => UDPgalactose [compartment g]
   Genes: AEWR_040490-t26_1-p1

Polyprenyl Metabolism
1. Undecaprenyl-diphosphate synthase (UDPDPS)
   All trans Decaprenyl diphosphate + Isopentenyl diphosphate => Diphosphate + Undecaprenyl diphosphate  (cytosol)
   Genes: AEWR_091910-t26_1-p1
2. UDPDPS2
   (E,E,E,E,E,E,E,Z,Z) Decaprenyl diphosphate + Isopentenyl diphosphate => Diphosphate + Undecaprenyl diphosphate  (cytosol)
   Genes: AEWR_091910-t26_1-p1

Quinone Biosynthesis
1. HBZOPT6
   4-Hydroxybenzoate + All-trans-Octaprenyl diphosphate (5 repeating units) => 3 Hexaprenyl 4 hydroxybenzoate + Diphosphate  (cytosol)
   Genes: AEWR_081340-t26_1-p1

Glycine, serine and threonine metabolism
1. 2-Oxobutanoate dehydrogenase, cytosolic (OBDHc)
   2-Oxobutanoate + CoA + NAD+ => CO2 + NADH + Propanoyl-CoA  (cytosol)
   Genes: AEWR_091070-t26_1-p1

Nitrite metabolism
1. NTRARz
   Nitrate + Reduced thioredoxin => H2O + Nitrite + Oxidized thioredoxin  (cytosol)
   Genes: AEWR_031130-t26_1-p1

One carbon pool by folate
1. Folate reductase (FOLR2_1), EC 1.5.1.3
   Folate + H+ + NADPH => 7,8-Dihydrofolate + NADP+  (cytosol)
   Genes: AEWR_080050-t26_1-p1
2. Dihydrofolate reductase (NAD+) (DHFR2i), EC 1.5.1.3
   7,8-Dihydrofolate + H+ + NADH => NAD+ + 5,6,7,8-Tetrahydrofolate  (cytosol)
   Genes: AEWR_080050-t26_1-p1

Carbohydrates and related molecules
1. 2 dehydro 3 deoxy D gluconate 5 dehydrogenase (DKII)
   4S 4 6 Dihydroxy 2 5 dioxohexanoate + H+ + NADH => 2-Dehydro-3-deoxy-D-gluconate + NAD+  (cytosol)
   Genes: AEWR_081190-t26_1-p1

Arginine and proline metabolism
1. Aminopeptidase (pro-gly) (AMPTASEPG)
   H2O + L-Prolinylglycine => Glycine + L-Proline  (cytosol)
   Genes: AEWR_101720-t26_1-p1

Anaplerotic Reactions
1. Inorganic diphosphatase (PPA), EC 3.6.1.1
   H2O + Diphosphate => H+ + 2 Phosphate  (cytosol)
   Genes: AEWR_100240-t26_1-p1

Translation
1. Pseudouridylate synthase (PSUDS)
   2 H+ + Alpha-D-Ribose 5-phosphate + Uracil => H2O + Pseudouridine 5 phosphate C9H11N2O9P  (cytosol)
   Genes: AEWR_050660-t26_1-p1

Central Metabolism
1. Glycerol-3-phosphate dehydrogenase (FAD) (G3PD), EC 1.1.99.5, 1.1.5.3
   FAD + Glycerol 3-phosphate => Dihydroxyacetone phosphate + FADH2  (cytosol)
   Genes: AEWR_100790-t26_1-p1

Aromatic Compound degradation
1. Oxopimelylcoa:glutarylcoa acyltransferase (OGCOAAT), EC 2.3.1.16
   3-Oxopimeloyl-CoA + CoA => Acetyl-CoA + Glutaryl-CoA mitochondria + 5 H+  (cytosol)
   Genes: AEWR_060880-t26_1-p1

Alternate Carbon, Butanediol Metabolism
1. Acetoin dehydrogenase (ACTD2)
   R Acetoin + CoA + NAD+ => Acetaldehyde + Acetyl-CoA + H+ + NADH  (cytosol)
   Genes: AEWR_031310-t26_1-p1 or AEWR_091070-t26_1-p1

Amino acids and related molecules
1. Gamma glutamyltransferase (GGTAe2), EC 3.4.19.13
   Reduced glutathione + H2O => Cys Gly + L-Glutamate  (extracellular space)
   Genes: AEWR_051240-t26_1-p1

Selenoamino acid metabolism
1. Selenite:ferredoxin oxidoreductase, cytosol (SELTORc), EC 1.8.7.1
   6 Reduced ferredoxin + Selenite => 6 Oxidized ferredoxin + 3 H2O + 6 H+ + Selenide  (cytosol)

Phosphoglycerolipid metabolism
1. CDP-diacylglycerol synthase (18:1(9Z)/16:0) (CDPDAGS_OLE_PALM)
   CTP + H+ + 1-(9Z)-octadecenoyl,2-hexadecanoyl-sn-glycerol 3-phosphate => CDP-1-(11Z)-octadecenoyl,2-hexadecanoyl-sn-glycerol + Diphosphate  (cytosol)

Glycolysis/Gluconeogensis/Butanoate metabolism
1. Acetolactate synthase (step 1) (ACLSa)
   H+ + Pyruvate + Thiamine diphosphate => 2-(alpha-Hydroxyethyl)thiamine diphosphate + CO2  (cytosol)

Redox Metabolism
1. CYTBD2
   2 H+ [cytosol] + Menaquinol 8 [cytosol] + 0.5 O2 [cytosol] => H2O [cytosol] + 2 H+ [extracellular space] + Menaquinone 8 [cytosol]

Pyruvate metabolism;Glyoxylate metabolism
1. (FeFe)-hydrogenase, cytoplasm (HYDA), EC 1.12.7.2, 1.12.99.-
   2 Reduced ferredoxin => 2 Oxidized ferredoxin + Hydrogen + 2 H+  (cytosol)

ORN transport
1. Ornithine transport via ABC system (ORNabc), EC 3.6.3.21
   ATP [cytosol] + H2O [cytosol] + Ornithine [extracellular space] => ADP [cytosol] + H+ [cytosol] + Ornithine [cytosol] + Phosphate [cytosol]